A KEGG organism pathway
Organism: Brachybacterium faecium (Prokaryotes > Bacteria > Actinomycetota > Brachybacterium) (part 1 of 6)
Projected from a reference pathway through KEGG orthologs, so not all of it need apply to this organism.

## Reaction sequence 1
(1) beta-D-Glucose 6-phosphate <=> D-Glucono-1,5-lactone 6-phosphate. beta-D-Glucose 6-phosphate + NADP+ <=> D-Glucono-1,5-lactone 6-phosphate + NADPH + H+ (R02736, EC 1.1.1.363, 1.1.1.49). Catalysed by glucose-6-phosphate 1-dehydrogenase: Bfae_15250. Alternatively: beta-D-Glucose 6-phosphate + NAD+ <=> D-Glucono-1,5-lactone 6-phosphate + NADH + H+ (R10907, EC 1.1.1.363, 1.1.1.388). Catalysed by glucose-6-phosphate 1-dehydrogenase: Bfae_15250; NAD+ dependent glucose-6-phosphate dehydrogenase: Bfae_19740.
(2) D-Glucono-1,5-lactone 6-phosphate <=> 6-Phospho-D-gluconate. D-Glucono-1,5-lactone 6-phosphate + H2O <=> 6-Phospho-D-gluconate (R02035, EC 3.1.1.31). Catalysed by 6-phosphogluconolactonase: Bfae_24050.
(3) 6-Phospho-D-gluconate <=> D-Ribulose 5-phosphate. 6-Phospho-D-gluconate + NADP+ <=> D-Ribulose 5-phosphate + CO2 + NADPH + H+ (R01528, EC 1.1.1.44). Catalysed by 6-phosphogluconate dehydrogenase: Bfae_07950. Alternatively: 6-Phospho-D-gluconate + NAD+ <=> D-Ribulose 5-phosphate + CO2 + NADH + H+ (R10221, EC 1.1.1.343). Catalysed by 6-phosphogluconate dehydrogenase: Bfae_07950.
(4) D-Ribulose 5-phosphate <=> D-Xylulose 5-phosphate (R01529, EC 5.1.3.1). Catalysed by ribulose-phosphate 3-epimerase: Bfae_16110.
(5) From the product of step 3: D-Ribulose 5-phosphate <=> D-Ribose 5-phosphate. D-Ribose 5-phosphate <=> D-Ribulose 5-phosphate (R01056, EC 5.3.1.6). Catalysed by ribose 5-phosphate isomerase B: Bfae_00530, Bfae_11660, Bfae_29800.
(6) D-Ribose 5-phosphate + D-Xylulose 5-phosphate <=> Sedoheptulose 7-phosphate + D-Glyceraldehyde 3-phosphate. Sedoheptulose 7-phosphate + D-Glyceraldehyde 3-phosphate <=> D-Ribose 5-phosphate + D-Xylulose 5-phosphate (R01641, EC 2.2.1.1). Catalysed by transketolase: Bfae_15270, Bfae_17580.
(7) Sedoheptulose 7-phosphate + D-Glyceraldehyde 3-phosphate <=> D-Erythrose 4-phosphate + D-Fructose 6-phosphate (R08575, EC 2.2.1.2). Catalysed by transaldolase: Bfae_15260.
(8) D-Erythrose 4-phosphate + D-Xylulose 5-phosphate <=> D-Fructose 6-phosphate + D-Glyceraldehyde 3-phosphate. D-Fructose 6-phosphate + D-Glyceraldehyde 3-phosphate <=> D-Erythrose 4-phosphate + D-Xylulose 5-phosphate (R01067, EC 2.2.1.1). Catalysed by transketolase: Bfae_15270, Bfae_17580.
(9) D-Fructose 6-phosphate <=> alpha-D-Glucose 6-phosphate. alpha-D-Glucose 6-phosphate <=> D-Fructose 6-phosphate (R13199, EC 5.3.1.9). Catalysed by glucose-6-phosphate isomerase: Bfae_11040.
(10) alpha-D-Glucose 6-phosphate <=> beta-D-Glucose 6-phosphate (R02739, EC 5.1.3.15, 5.3.1.9). Catalysed by glucose-6-phosphate 1-epimerase: Bfae_14410; glucose-6-phosphate isomerase: Bfae_11040.

## Reaction sequence 2
(1) Acetyl-CoA + Oxaloacetate <=> Citrate. Citrate + CoA <=> Acetyl-CoA + H2O + Oxaloacetate (R00351, EC 2.3.3.1, 2.3.3.5). Catalysed by citrate synthase: Bfae_11150; 2-methylcitrate synthase: Bfae_12020.
(2) Citrate <=> Isocitrate. Citrate <=> cis-Aconitate + H2O (R01325, EC 4.2.1.3). Catalysed by aconitate hydratase: Bfae_05770, Bfae_14540. Then: Isocitrate <=> cis-Aconitate + H2O (R01900, EC 4.2.1.3). Catalysed by aconitate hydratase: Bfae_05770, Bfae_14540. Alternatively: Citrate <=> Isocitrate (R01324, EC 4.2.1.3). Catalysed by aconitate hydratase: Bfae_05770, Bfae_14540.
(3) Isocitrate <=> 2-Oxoglutarate. Isocitrate + NADP+ <=> Oxalosuccinate + NADPH + H+ (R01899, EC 1.1.1.42). Catalysed by isocitrate dehydrogenase: Bfae_22050. Then: Oxalosuccinate <=> 2-Oxoglutarate + CO2 (R00268, EC 1.1.1.42). Catalysed by isocitrate dehydrogenase: Bfae_22050. Alternatively: Isocitrate + NADP+ <=> 2-Oxoglutarate + CO2 + NADPH + H+ (R00267, EC 1.1.1.42). Catalysed by isocitrate dehydrogenase: Bfae_22050.
(4) 2-Oxoglutarate + Enzyme N6-(lipoyl)lysine => [Dihydrolipoyllysine-residue succinyltransferase] S-succinyldihydrolipoyllysine. 2-Oxoglutarate + Thiamin diphosphate <=> 3-Carboxy-1-hydroxypropyl-ThPP + CO2 (R00621, EC 1.2.4.2). Catalysed by multifunctional 2-oxoglutarate metabolism enzyme: Bfae_19420. Then: 3-Carboxy-1-hydroxypropyl-ThPP + Enzyme N6-(lipoyl)lysine <=> [Dihydrolipoyllysine-residue succinyltransferase] S-succinyldihydrolipoyllysine + Thiamin diphosphate (R03316, EC 1.2.4.2). Catalysed by multifunctional 2-oxoglutarate metabolism enzyme: Bfae_19420. Alternatively: 2-Oxoglutarate + Enzyme N6-(lipoyl)lysine <=> [Dihydrolipoyllysine-residue succinyltransferase] S-succinyldihydrolipoyllysine + CO2 (R01700, EC 1.2.4.2). Catalysed by multifunctional 2-oxoglutarate metabolism enzyme: Bfae_19420.
(5) [Dihydrolipoyllysine-residue succinyltransferase] S-succinyldihydrolipoyllysine => Succinyl-CoA + Enzyme N6-(dihydrolipoyl)lysine. Succinyl-CoA + Enzyme N6-(dihydrolipoyl)lysine <=> CoA + [Dihydrolipoyllysine-residue succinyltransferase] S-succinyldihydrolipoyllysine (R02570, EC 2.3.1.61). Catalysed by multifunctional 2-oxoglutarate metabolism enzyme: Bfae_19420.
(6) Enzyme N6-(dihydrolipoyl)lysine <=> Enzyme N6-(lipoyl)lysine. Enzyme N6-(dihydrolipoyl)lysine + NAD+ <=> Enzyme N6-(lipoyl)lysine + NADH + H+ (R07618, EC 1.8.1.4). Catalysed by dihydrolipoyl dehydrogenase: Bfae_16430.
(7) Succinyl-CoA <=> Succinate. ATP + Succinate + CoA <=> ADP + Orthophosphate + Succinyl-CoA (R00405, EC 6.2.1.5). Catalysed by succinyl-CoA synthetase alpha subunit: Bfae_09100; succinyl-CoA synthetase beta subunit: Bfae_09090.
(8) Succinate <=> Fumarate. Quinone + Succinate <=> Hydroquinone + Fumarate (R02164, EC 1.3.5.1). Catalysed by succinate dehydrogenase flavoprotein subunit: Bfae_21330; succinate dehydrogenase iron-sulfur subunit: Bfae_21340; succinate dehydrogenase cytochrome b subunit: Bfae_21310; succinate dehydrogenase membrane anchor subunit: Bfae_21320.
(9) Fumarate <=> (S)-Malate. (S)-Malate <=> Fumarate + H2O (R01082, EC 4.2.1.2). Catalysed by fumarate hydratase, class II: Bfae_23010.
(10) (S)-Malate <=> Oxaloacetate. (S)-Malate + Quinone <=> Oxaloacetate + Hydroquinone (R00361, EC 1.1.5.4). Catalysed by malate dehydrogenase (quinone): Bfae_12960.

## Reaction sequence 3
(1) Pyruvate <=> (S)-2-Acetolactate. (S)-2-Acetolactate + CO2 <=> 2 Pyruvate (R00226, EC 2.2.1.6). Catalysed by acetolactate synthase I/II/III large subunit: Bfae_18810; acetolactate synthase I/III small subunit: Bfae_18800.
(2) (S)-2-Acetolactate <=> 3-Hydroxy-3-methyl-2-oxobutanoic acid (R05071, EC 1.1.1.86). Catalysed by ketol-acid reductoisomerase: Bfae_18790.
(3) 3-Hydroxy-3-methyl-2-oxobutanoic acid => (R)-2,3-Dihydroxy-3-methylbutanoate. (R)-2,3-Dihydroxy-3-methylbutanoate + NADP+ <=> 3-Hydroxy-3-methyl-2-oxobutanoic acid + NADPH + H+ (R04440, EC 1.1.1.86). Catalysed by ketol-acid reductoisomerase: Bfae_18790.
Alternative to steps 2-3: (S)-2-Acetolactate => (R)-2,3-Dihydroxy-3-methylbutanoate. (R)-2,3-Dihydroxy-3-methylbutanoate + NADP+ <=> (S)-2-Acetolactate + NADPH + H+ (R04439, EC 1.1.1.86). Catalysed by ketol-acid reductoisomerase: Bfae_18790.
(4) (R)-2,3-Dihydroxy-3-methylbutanoate <=> 3-Methyl-2-oxobutanoic acid. (R)-2,3-Dihydroxy-3-methylbutanoate <=> 3-Methyl-2-oxobutanoic acid + H2O (R04441, EC 4.2.1.9). Catalysed by dihydroxy-acid dehydratase: Bfae_11990, Bfae_18850.
(5) 3-Methyl-2-oxobutanoic acid <=> L-Valine. L-Valine + 2-Oxoglutarate <=> 3-Methyl-2-oxobutanoic acid + L-Glutamate (R01214, EC 2.6.1.42). Catalysed by branched-chain amino acid aminotransferase: Bfae_18760.
(6) New starting compound: 2-Oxobutanoate <=> (S)-2-Aceto-2-hydroxybutanoate. Pyruvate + 2-Oxobutanoate <=> (S)-2-Aceto-2-hydroxybutanoate + CO2 (R08648, EC 2.2.1.6). Catalysed by acetolactate synthase I/II/III large subunit: Bfae_18810; acetolactate synthase I/III small subunit: Bfae_18800.
(7) (S)-2-Aceto-2-hydroxybutanoate <=> (R)-3-Hydroxy-3-methyl-2-oxopentanoate (R05069, EC 1.1.1.86). Catalysed by ketol-acid reductoisomerase: Bfae_18790.
(8) (R)-3-Hydroxy-3-methyl-2-oxopentanoate => (R)-2,3-Dihydroxy-3-methylpentanoate. (R)-2,3-Dihydroxy-3-methylpentanoate + NADP+ <=> (R)-3-Hydroxy-3-methyl-2-oxopentanoate + NADPH + H+ (R05068, EC 1.1.1.86). Catalysed by ketol-acid reductoisomerase: Bfae_18790.
(9) (R)-2,3-Dihydroxy-3-methylpentanoate <=> (S)-3-Methyl-2-oxopentanoic acid. (R)-2,3-Dihydroxy-3-methylpentanoate <=> (S)-3-Methyl-2-oxopentanoic acid + H2O (R05070, EC 4.2.1.9). Catalysed by dihydroxy-acid dehydratase: Bfae_11990, Bfae_18850.
(10) (S)-3-Methyl-2-oxopentanoic acid <=> L-Isoleucine. L-Isoleucine + 2-Oxoglutarate <=> (S)-3-Methyl-2-oxopentanoic acid + L-Glutamate (R02199, EC 2.6.1.42). Catalysed by branched-chain amino acid aminotransferase: Bfae_18760.

## Reaction sequence 4
(1) 5-Phospho-alpha-D-ribose 1-diphosphate + L-Glutamine <=> 5-Phosphoribosylamine. 5-Phosphoribosylamine + Diphosphate + L-Glutamate <=> L-Glutamine + 5-Phospho-alpha-D-ribose 1-diphosphate + H2O (R01072, EC 2.4.2.14). Catalysed by amidophosphoribosyltransferase: Bfae_08960.
(2) 5-Phosphoribosylamine <=> 5'-Phosphoribosylglycinamide. ATP + 5-Phosphoribosylamine + Glycine <=> ADP + Orthophosphate + 5'-Phosphoribosylglycinamide (R04144, EC 6.3.4.13). Catalysed by phosphoribosylamine---glycine ligase: Bfae_23300.
(3) 5'-Phosphoribosylglycinamide <=> 5'-Phosphoribosyl-N-formylglycinamide. 10-Formyltetrahydrofolate + 5'-Phosphoribosylglycinamide <=> Tetrahydrofolate + 5'-Phosphoribosyl-N-formylglycinamide (R04325, EC 2.1.2.2). Catalysed by phosphoribosylglycinamide formyltransferase 1: Bfae_24110.
(4) 5'-Phosphoribosyl-N-formylglycinamide <=> 2-(Formamido)-N1-(5'-phosphoribosyl)acetamidine. ATP + 5'-Phosphoribosyl-N-formylglycinamide + L-Glutamine + H2O <=> ADP + Orthophosphate + 2-(Formamido)-N1-(5'-phosphoribosyl)acetamidine + L-Glutamate (R04463, EC 6.3.5.3). Catalysed by phosphoribosylformylglycinamidine synthase subunit PurS: Bfae_23380; phosphoribosylformylglycinamidine synthase subunit PurQ / glutaminase: Bfae_23390; phosphoribosylformylglycinamidine synthase subunit PurL: Bfae_23510.
(5) 2-(Formamido)-N1-(5'-phosphoribosyl)acetamidine <=> Aminoimidazole ribotide. ATP + 2-(Formamido)-N1-(5'-phosphoribosyl)acetamidine <=> ADP + Orthophosphate + Aminoimidazole ribotide (R04208, EC 6.3.3.1). Catalysed by phosphoribosylformylglycinamidine cyclo-ligase: Bfae_08970.
(6) Aminoimidazole ribotide <=> 5-Carboxyamino-1-(5-phospho-D-ribosyl)imidazole. ATP + Aminoimidazole ribotide + HCO3- <=> ADP + Orthophosphate + 5-Carboxyamino-1-(5-phospho-D-ribosyl)imidazole (R07404, EC 6.3.4.18). Catalysed by 5-(carboxyamino)imidazole ribonucleotide synthase: Bfae_21070.
(7) 5-Carboxyamino-1-(5-phospho-D-ribosyl)imidazole <=> 1-(5-Phospho-D-ribosyl)-5-amino-4-imidazolecarboxylate (R07405, EC 5.4.99.18). Catalysed by 5-(carboxyamino)imidazole ribonucleotide mutase: Bfae_21060.
(8) 1-(5-Phospho-D-ribosyl)-5-amino-4-imidazolecarboxylate <=> 1-(5'-Phosphoribosyl)-5-amino-4-(N-succinocarboxamide)-imidazole. ATP + 1-(5-Phospho-D-ribosyl)-5-amino-4-imidazolecarboxylate + L-Aspartate <=> ADP + Orthophosphate + 1-(5'-Phosphoribosyl)-5-amino-4-(N-succinocarboxamide)-imidazole (R04591, EC 6.3.2.6). Catalysed by phosphoribosylaminoimidazole-succinocarboxamide synthase: Bfae_23310.
(9) 1-(5'-Phosphoribosyl)-5-amino-4-(N-succinocarboxamide)-imidazole <=> 1-(5'-Phosphoribosyl)-5-amino-4-imidazolecarboxamide. 1-(5'-Phosphoribosyl)-5-amino-4-(N-succinocarboxamide)-imidazole <=> Fumarate + 1-(5'-Phosphoribosyl)-5-amino-4-imidazolecarboxamide (R04559, EC 4.3.2.2). Catalysed by adenylosuccinate lyase: Bfae_25530.
(10) 1-(5'-Phosphoribosyl)-5-amino-4-imidazolecarboxamide <=> 1-(5'-Phosphoribosyl)-5-formamido-4-imidazolecarboxamide. 10-Formyltetrahydrofolate + 1-(5'-Phosphoribosyl)-5-amino-4-imidazolecarboxamide <=> Tetrahydrofolate + 1-(5'-Phosphoribosyl)-5-formamido-4-imidazolecarboxamide (R04560, EC 2.1.2.3). Catalysed by phosphoribosylaminoimidazolecarboxamide formyltransferase / IMP cyclohydrolase: Bfae_24100.
(11) 1-(5'-Phosphoribosyl)-5-formamido-4-imidazolecarboxamide <=> IMP. IMP + H2O <=> 1-(5'-Phosphoribosyl)-5-formamido-4-imidazolecarboxamide (R01127, EC 3.5.4.10). Catalysed by phosphoribosylaminoimidazolecarboxamide formyltransferase / IMP cyclohydrolase: Bfae_24100.

## Reaction sequence 5
(1) alpha-D-Glucose <=> alpha-D-Glucose 6-phosphate. ATP + alpha-D-Glucose <=> ADP + alpha-D-Glucose 6-phosphate (R01786, EC 2.7.1.2). Catalysed by glucokinase: Bfae_08320, Bfae_14240. Alternatively: Polyphosphate + alpha-D-Glucose <=> Polyphosphate + alpha-D-Glucose 6-phosphate (R02189, EC 2.7.1.63). Catalysed by polyphosphate glucokinase: Bfae_16630.
(2) alpha-D-Glucose 6-phosphate <=> D-Fructose 6-phosphate. Reaction R13199 (Bfae_11040), as in step 9 of reaction sequence 1.
(3) D-Fructose 6-phosphate <=> D-Fructose 1,6-bisphosphate. ATP + D-Fructose 6-phosphate <=> ADP + D-Fructose 1,6-bisphosphate (R00756, EC 2.7.1.11). Catalysed by ATP-dependent phosphofructokinase / diphosphate-dependent phosphofructokinase: Bfae_11020.
(4) D-Fructose 1,6-bisphosphate <=> Glycerone phosphate + D-Glyceraldehyde 3-phosphate (R01068, EC 4.1.2.13). Catalysed by fructose-bisphosphate aldolase, class II: Bfae_25740.
(5) Glycerone phosphate <=> D-Glyceraldehyde 3-phosphate. D-Glyceraldehyde 3-phosphate <=> Glycerone phosphate (R01015, EC 5.3.1.1). Catalysed by triosephosphate isomerase (TIM): Bfae_15220.
(6) D-Glyceraldehyde 3-phosphate <=> 3-Phospho-D-glyceroyl phosphate. D-Glyceraldehyde 3-phosphate + Orthophosphate + NAD+ <=> 3-Phospho-D-glyceroyl phosphate + NADH + H+ (R01061, EC 1.2.1.12). Catalysed by glyceraldehyde 3-phosphate dehydrogenase (phosphorylating): Bfae_15200.
(7) 3-Phospho-D-glyceroyl phosphate <=> 3-Phospho-D-glycerate. ATP + 3-Phospho-D-glycerate <=> ADP + 3-Phospho-D-glyceroyl phosphate (R01512, EC 2.7.2.3). Catalysed by phosphoglycerate kinase: Bfae_15210.
(8) 3-Phospho-D-glycerate <=> 2-Phospho-D-glycerate. 2-Phospho-D-glycerate <=> 3-Phospho-D-glycerate (R01518, EC 5.4.2.11). Catalysed by 2,3-bisphosphoglycerate-dependent phosphoglycerate mutase: Bfae_08870.
(9) 2-Phospho-D-glycerate <=> Phosphoenolpyruvate. 2-Phospho-D-glycerate <=> Phosphoenolpyruvate + H2O (R00658, EC 4.2.1.11). Catalysed by enolase 1/2/3: Bfae_13450.
(10) Phosphoenolpyruvate <=> Pyruvate. ATP + Pyruvate <=> ADP + Phosphoenolpyruvate (R00200, EC 2.7.1.40). Catalysed by pyruvate kinase: Bfae_14930.

## Reaction sequence 6
(1) 5-Phospho-alpha-D-ribose 1-diphosphate <=> 1-(5-Phospho-D-ribosyl)-ATP. 1-(5-Phospho-D-ribosyl)-ATP + Diphosphate <=> ATP + 5-Phospho-alpha-D-ribose 1-diphosphate (R01071, EC 2.4.2.17). Catalysed by ATP phosphoribosyltransferase: Bfae_16070.
(2) 1-(5-Phospho-D-ribosyl)-ATP <=> Phosphoribosyl-AMP. 1-(5-Phospho-D-ribosyl)-ATP + H2O <=> Phosphoribosyl-AMP + Diphosphate (R04035, EC 3.6.1.31). Catalysed by phosphoribosyl-ATP pyrophosphohydrolase: Bfae_16080.
(3) Phosphoribosyl-AMP <=> 5-(5-Phospho-D-ribosylaminoformimino)-1-(5-phosphoribosyl)-imidazole-4-carboxamide. Phosphoribosyl-AMP + H2O <=> 5-(5-Phospho-D-ribosylaminoformimino)-1-(5-phosphoribosyl)-imidazole-4-carboxamide (R04037, EC 3.5.4.19). Catalysed by phosphoribosyl-AMP cyclohydrolase: Bfae_14840.
(4) 5-(5-Phospho-D-ribosylaminoformimino)-1-(5-phosphoribosyl)-imidazole-4-carboxamide <=> N-(5'-Phospho-D-1'-ribulosylformimino)-5-amino-1-(5''-phospho-D-ribosyl)-4-imidazolecarboxamide (R04640, EC 5.3.1.16). Catalysed by phosphoribosyl isomerase A: Bfae_21950.
(5) N-(5'-Phospho-D-1'-ribulosylformimino)-5-amino-1-(5''-phospho-D-ribosyl)-4-imidazolecarboxamide <=> D-erythro-1-(Imidazol-4-yl)glycerol 3-phosphate. N-(5'-Phospho-D-1'-ribulosylformimino)-5-amino-1-(5''-phospho-D-ribosyl)-4-imidazolecarboxamide + L-Glutamine <=> D-erythro-1-(Imidazol-4-yl)glycerol 3-phosphate + 1-(5'-Phosphoribosyl)-5-amino-4-imidazolecarboxamide + L-Glutamate (R04558, EC 4.3.2.10). Catalysed by imidazole glycerol-phosphate synthase subunit HisF: Bfae_14390; imidazole glycerol-phosphate synthase subunit HisH: Bfae_21970.
(6) D-erythro-1-(Imidazol-4-yl)glycerol 3-phosphate <=> 3-(Imidazol-4-yl)-2-oxopropyl phosphate. D-erythro-1-(Imidazol-4-yl)glycerol 3-phosphate <=> 3-(Imidazol-4-yl)-2-oxopropyl phosphate + H2O (R03457, EC 4.2.1.19). Catalysed by imidazoleglycerol-phosphate dehydratase: Bfae_21990.
(7) 3-(Imidazol-4-yl)-2-oxopropyl phosphate <=> L-Histidinol phosphate. L-Histidinol phosphate + 2-Oxoglutarate <=> 3-(Imidazol-4-yl)-2-oxopropyl phosphate + L-Glutamate (R03243, EC 2.6.1.9). Catalysed by histidinol-phosphate aminotransferase: Bfae_22000, Bfae_25490.
(8) L-Histidinol phosphate <=> L-Histidinol. L-Histidinol phosphate + H2O <=> L-Histidinol + Orthophosphate (R03013, EC 3.1.3.15). Catalysed by histidinol-phosphatase (PHP family): Bfae_02750; histidinol-phosphatase: Bfae_19490.
(9) L-Histidinol <=> L-Histidinal. L-Histidinol + NAD+ <=> L-Histidinal + NADH + H+ (R03012, EC 1.1.1.23). Catalysed by histidinol dehydrogenase: Bfae_22020.
(10) L-Histidinal <=> L-Histidine. L-Histidinal + H2O + NAD+ <=> L-Histidine + NADH + H+ (R01163, EC 1.1.1.23). Catalysed by histidinol dehydrogenase: Bfae_22020.

## Reaction sequence 7
(1) L-Aspartate <=> 4-Phospho-L-aspartate. ATP + L-Aspartate <=> ADP + 4-Phospho-L-aspartate (R00480, EC 2.7.2.4). Catalysed by aspartate kinase: Bfae_28320.
(2) 4-Phospho-L-aspartate <=> L-Aspartate 4-semialdehyde. L-Aspartate 4-semialdehyde + Orthophosphate + NADP+ <=> 4-Phospho-L-aspartate + NADPH + H+ (R02291, EC 1.2.1.11). Catalysed by aspartate-semialdehyde dehydrogenase: Bfae_28310.
(3) L-Aspartate 4-semialdehyde <=> (2S,4S)-4-Hydroxy-2,3,4,5-tetrahydrodipicolinate. L-Aspartate 4-semialdehyde + Pyruvate <=> (2S,4S)-4-Hydroxy-2,3,4,5-tetrahydrodipicolinate + H2O (R10147, EC 4.3.3.7). Catalysed by 4-hydroxy-tetrahydrodipicolinate synthase: Bfae_08330, Bfae_10460.
(4) (2S,4S)-4-Hydroxy-2,3,4,5-tetrahydrodipicolinate <=> 2,3,4,5-Tetrahydrodipicolinate. 2,3,4,5-Tetrahydrodipicolinate + NAD+ + H2O <=> (2S,4S)-4-Hydroxy-2,3,4,5-tetrahydrodipicolinate + NADH + H+ (R04198, EC 1.17.1.8). Catalysed by 4-hydroxy-tetrahydrodipicolinate reductase: Bfae_10400. Alternatively: 2,3,4,5-Tetrahydrodipicolinate + NADP+ + H2O <=> (2S,4S)-4-Hydroxy-2,3,4,5-tetrahydrodipicolinate + NADPH + H+ (R04199, EC 1.17.1.8). Catalysed by 4-hydroxy-tetrahydrodipicolinate reductase: Bfae_10400.
(5) 2,3,4,5-Tetrahydrodipicolinate <=> N-Succinyl-2-L-amino-6-oxoheptanedioate. Succinyl-CoA + 2,3,4,5-Tetrahydrodipicolinate + H2O <=> CoA + N-Succinyl-2-L-amino-6-oxoheptanedioate (R04365, EC 2.3.1.117). Catalysed by 2,3,4,5-tetrahydropyridine-2,6-dicarboxylate N-succinyltransferase: Bfae_11170.
(6) N-Succinyl-2-L-amino-6-oxoheptanedioate <=> N-Succinyl-LL-2,6-diaminoheptanedioate. N-Succinyl-LL-2,6-diaminoheptanedioate + 2-Oxoglutarate <=> N-Succinyl-2-L-amino-6-oxoheptanedioate + L-Glutamate (R04475, EC 2.6.1.17). Catalysed by acetylornithine/N-succinyldiaminopimelate aminotransferase: Bfae_21710; N-succinyldiaminopimelate aminotransferase: Bfae_30130.
(7) N-Succinyl-LL-2,6-diaminoheptanedioate <=> LL-2,6-Diaminoheptanedioate. N-Succinyl-LL-2,6-diaminoheptanedioate + H2O <=> Succinate + LL-2,6-Diaminoheptanedioate (R02734, EC 3.5.1.18). Catalysed by succinyl-diaminopimelate desuccinylase: Bfae_11210.
(8) LL-2,6-Diaminoheptanedioate <=> meso-2,6-Diaminoheptanedioate (R02735, EC 5.1.1.7). Catalysed by diaminopimelate epimerase: Bfae_10580.
(9) meso-2,6-Diaminoheptanedioate <=> L-Lysine. meso-2,6-Diaminoheptanedioate <=> L-Lysine + CO2 (R00451, EC 4.1.1.20). Catalysed by diaminopimelate decarboxylase: Bfae_19350.

## Reaction sequence 8
(1) D-Glyceraldehyde 3-phosphate + Pyruvate <=> 1-Deoxy-D-xylulose 5-phosphate. Pyruvate + D-Glyceraldehyde 3-phosphate <=> 1-Deoxy-D-xylulose 5-phosphate + CO2 (R05636, EC 2.2.1.7). Catalysed by 1-deoxy-D-xylulose-5-phosphate synthase: Bfae_14550.
(2) 1-Deoxy-D-xylulose 5-phosphate <=> 2-C-Methyl-D-erythritol 4-phosphate. 2-C-Methyl-D-erythritol 4-phosphate + NADP+ <=> 1-Deoxy-D-xylulose 5-phosphate + NADPH + H+ (R05688, EC 1.1.1.267). Catalysed by 1-deoxy-D-xylulose-5-phosphate reductoisomerase: Bfae_10200.
(3) 2-C-Methyl-D-erythritol 4-phosphate <=> 4-(Cytidine 5'-diphospho)-2-C-methyl-D-erythritol. 2-C-Methyl-D-erythritol 4-phosphate + CTP <=> 4-(Cytidine 5'-diphospho)-2-C-methyl-D-erythritol + Diphosphate (R05633, EC 2.7.7.60). Catalysed by 2-C-methyl-D-erythritol 4-phosphate cytidylyltransferase: Bfae_09240, Bfae_09260, Bfae_26410.
(4) 4-(Cytidine 5'-diphospho)-2-C-methyl-D-erythritol <=> 2-Phospho-4-(cytidine 5'-diphospho)-2-C-methyl-D-erythritol. 4-(Cytidine 5'-diphospho)-2-C-methyl-D-erythritol + ATP <=> 2-Phospho-4-(cytidine 5'-diphospho)-2-C-methyl-D-erythritol + ADP (R05634, EC 2.7.1.148). Catalysed by 4-diphosphocytidyl-2-C-methyl-D-erythritol kinase: Bfae_13310.
(5) 2-Phospho-4-(cytidine 5'-diphospho)-2-C-methyl-D-erythritol <=> 2-C-Methyl-D-erythritol 2,4-cyclodiphosphate. 2-Phospho-4-(cytidine 5'-diphospho)-2-C-methyl-D-erythritol <=> 2-C-Methyl-D-erythritol 2,4-cyclodiphosphate + CMP (R05637, EC 4.6.1.12). Catalysed by 2-C-methyl-D-erythritol 2,4-cyclodiphosphate synthase: Bfae_09220.
(6) 2-C-Methyl-D-erythritol 2,4-cyclodiphosphate <=> 1-Hydroxy-2-methyl-2-butenyl 4-diphosphate. 2-C-Methyl-D-erythritol 2,4-cyclodiphosphate + 2 Reduced ferredoxin <=> 1-Hydroxy-2-methyl-2-butenyl 4-diphosphate + H2O + 2 Oxidized ferredoxin (R08689, EC 1.17.7.1). Catalysed by (E)-4-hydroxy-3-methylbut-2-enyl-diphosphate synthase: Bfae_10220. Alternatively: 1-Hydroxy-2-methyl-2-butenyl 4-diphosphate + H2O + Oxidized flavodoxin <=> 2-C-Methyl-D-erythritol 2,4-cyclodiphosphate + Reduced flavodoxin (R10859, EC 1.17.7.3). Catalysed by (E)-4-hydroxy-3-methylbut-2-enyl-diphosphate synthase: Bfae_10220.
(7) 1-Hydroxy-2-methyl-2-butenyl 4-diphosphate <=> Isopentenyl diphosphate. 1-Hydroxy-2-methyl-2-butenyl 4-diphosphate + 2 Reduced ferredoxin + 2 H+ <=> Isopentenyl diphosphate + 2 Oxidized ferredoxin + H2O (R05884, EC 1.17.7.4). Catalysed by 4-hydroxy-3-methylbut-2-en-1-yl diphosphate reductase: Bfae_22960.
(8) Isopentenyl diphosphate <=> Dimethylallyl diphosphate (R01123, EC 5.3.3.2). Catalysed by isopentenyl-diphosphate Delta-isomerase: Bfae_04480.

## Reaction sequence 9
(1) ADP <=> dADP. dADP + Thioredoxin disulfide + H2O <=> Thioredoxin + ADP (R02017, EC 1.17.4.1). Catalysed by ribonucleoside-diphosphate reductase alpha chain: Bfae_24910; ribonucleoside-diphosphate reductase beta chain: Bfae_24870, Bfae_28100.
(2) dADP <=> dATP. ATP + dADP <=> ADP + dATP (R01137, EC 2.7.4.6). Catalysed by nucleoside-diphosphate kinase: Bfae_09920.
(3) New starting compound: GDP <=> dGDP. dGDP + Thioredoxin disulfide + H2O <=> GDP + Thioredoxin (R02019, EC 1.17.4.1). Catalysed by ribonucleoside-diphosphate reductase alpha chain: Bfae_24910; ribonucleoside-diphosphate reductase beta chain: Bfae_24870, Bfae_28100.
(4) dGDP <=> dGTP. ATP + dGDP <=> ADP + dGTP (R01857, EC 2.7.4.6). Catalysed by nucleoside-diphosphate kinase: Bfae_09920.
(5) New starting compound: CDP <=> dCDP. dCDP + Thioredoxin disulfide + H2O <=> Thioredoxin + CDP (R02024, EC 1.17.4.1). Catalysed by ribonucleoside-diphosphate reductase alpha chain: Bfae_24910; ribonucleoside-diphosphate reductase beta chain: Bfae_24870, Bfae_28100.
(6) dCDP <=> dCTP. ATP + dCDP <=> ADP + dCTP (R02326, EC 2.7.4.6). Catalysed by nucleoside-diphosphate kinase: Bfae_09920.
(7) New starting compound: UDP <=> dUDP. dUDP + Thioredoxin disulfide + H2O <=> Thioredoxin + UDP (R02018, EC 1.17.4.1). Catalysed by ribonucleoside-diphosphate reductase alpha chain: Bfae_24910; ribonucleoside-diphosphate reductase beta chain: Bfae_24870, Bfae_28100.
(8) dUDP <=> dUTP. ATP + dUDP <=> ADP + dUTP (R02331, EC 2.7.4.6). Catalysed by nucleoside-diphosphate kinase: Bfae_09920.

## Reaction sequence 10
(1) L-Glutamyl-tRNA(Glu) <=> (S)-4-Amino-5-oxopentanoate. L-Glutamyl-tRNA(Glu) + NADPH + H+ <=> (S)-4-Amino-5-oxopentanoate + tRNA(Glu) + NADP+ (R04109, EC 1.2.1.70). Catalysed by glutamyl-tRNA reductase: Bfae_26740.
(2) (S)-4-Amino-5-oxopentanoate <=> 5-Aminolevulinate. 5-Aminolevulinate <=> (S)-4-Amino-5-oxopentanoate (R02272, EC 5.4.3.8). Catalysed by glutamate-1-semialdehyde 2,1-aminomutase: Bfae_26820.
(3) 5-Aminolevulinate <=> Porphobilinogen. 2 5-Aminolevulinate <=> Porphobilinogen + 2 H2O (R00036, EC 4.2.1.24). Catalysed by porphobilinogen synthase: Bfae_26810.
(4) Porphobilinogen <=> Hydroxymethylbilane. 4 Porphobilinogen + H2O <=> Hydroxymethylbilane + 4 Ammonia (R00084, EC 2.5.1.61). Catalysed by hydroxymethylbilane synthase: Bfae_26790.
(5) Hydroxymethylbilane <=> Uroporphyrinogen III. Hydroxymethylbilane <=> Uroporphyrinogen III + H2O (R03165, EC 4.2.1.75). Catalysed by uroporphyrinogen-III synthase: Bfae_26800.
(6) Uroporphyrinogen III <=> Precorrin 2. 2 S-Adenosyl-L-methionine + Uroporphyrinogen III <=> 2 S-Adenosyl-L-homocysteine + Precorrin 2 (R03194, EC 2.1.1.107). Catalysed by uroporphyrin-III C-methyltransferase / precorrin-2 dehydrogenase / sirohydrochlorin ferrochelatase: Bfae_18840.
(7) Precorrin 2 <=> Sirohydrochlorin. Precorrin 2 + NAD+ <=> Sirohydrochlorin + NADH + H+ (R03947, EC 1.3.1.76). Catalysed by uroporphyrin-III C-methyltransferase / precorrin-2 dehydrogenase / sirohydrochlorin ferrochelatase: Bfae_18840.
(8) Sirohydrochlorin <=> Siroheme. Siroheme + 2 H+ <=> Fe2+ + Sirohydrochlorin (R02864, EC 4.99.1.4). Catalysed by uroporphyrin-III C-methyltransferase / precorrin-2 dehydrogenase / sirohydrochlorin ferrochelatase: Bfae_18840.

## Reaction sequence 11
(1) D-Fructose 6-phosphate <=> D-Glucosamine 6-phosphate. L-Glutamine + D-Fructose 6-phosphate <=> L-Glutamate + D-Glucosamine 6-phosphate (R00768, EC 2.6.1.16). Catalysed by glutamine---fructose-6-phosphate transaminase (isomerizing): Bfae_23190.
(2) D-Glucosamine 6-phosphate <=> alpha-D-Glucosamine 1-phosphate. alpha-D-Glucosamine 1-phosphate <=> D-Glucosamine 6-phosphate (R02060, EC 5.4.2.10). Catalysed by phosphoglucosamine mutase: Bfae_23210.
(3) alpha-D-Glucosamine 1-phosphate <=> N-Acetyl-alpha-D-glucosamine 1-phosphate. Acetyl-CoA + alpha-D-Glucosamine 1-phosphate <=> CoA + N-Acetyl-alpha-D-glucosamine 1-phosphate (R05332, EC 2.3.1.157). Catalysed by bifunctional UDP-N-acetylglucosamine pyrophosphorylase / glucosamine-1-phosphate N-acetyltransferase: Bfae_13380.
(4) N-Acetyl-alpha-D-glucosamine 1-phosphate <=> UDP-N-acetyl-alpha-D-glucosamine. UTP + N-Acetyl-alpha-D-glucosamine 1-phosphate <=> Diphosphate + UDP-N-acetyl-alpha-D-glucosamine (R00416, EC 2.7.7.23). Catalysed by bifunctional UDP-N-acetylglucosamine pyrophosphorylase / glucosamine-1-phosphate N-acetyltransferase: Bfae_13380.
(5) UDP-N-acetyl-alpha-D-glucosamine <=> UDP-N-acetyl-3-(1-carboxyvinyl)-D-glucosamine. Phosphoenolpyruvate + UDP-N-acetyl-alpha-D-glucosamine <=> UDP-N-acetyl-3-(1-carboxyvinyl)-D-glucosamine + Orthophosphate (R00660, EC 2.5.1.7). Catalysed by UDP-N-acetylglucosamine 1-carboxyvinyltransferase: Bfae_17690, Bfae_18540.
(6) UDP-N-acetyl-3-(1-carboxyvinyl)-D-glucosamine <=> UDP-N-acetylmuramate. UDP-N-acetylmuramate + NAD+ <=> UDP-N-acetyl-3-(1-carboxyvinyl)-D-glucosamine + NADH + H+ (R03191, EC 1.3.1.98). Catalysed by UDP-N-acetylmuramate dehydrogenase: Bfae_21380. Alternatively: UDP-N-acetylmuramate + NADP+ <=> UDP-N-acetyl-3-(1-carboxyvinyl)-D-glucosamine + NADPH + H+ (R03192, EC 1.3.1.98). Catalysed by UDP-N-acetylmuramate dehydrogenase: Bfae_21380.

## Reaction sequence 12
(1) L-Aspartate <=> 4-Phospho-L-aspartate. Reaction R00480 (Bfae_28320), as in step 1 of reaction sequence 7.
(2) 4-Phospho-L-aspartate <=> L-Aspartate 4-semialdehyde. Reaction R02291 (Bfae_28310), as in step 2 of reaction sequence 7.
(3) L-Aspartate 4-semialdehyde <=> L-Homoserine. L-Homoserine + NAD+ <=> L-Aspartate 4-semialdehyde + NADH + H+ (R01773, EC 1.1.1.3). Catalysed by homoserine dehydrogenase: Bfae_19340. Alternatively: L-Homoserine + NADP+ <=> L-Aspartate 4-semialdehyde + NADPH + H+ (R01775, EC 1.1.1.3). Catalysed by homoserine dehydrogenase: Bfae_19340.
(4) L-Homoserine <=> O-Phospho-L-homoserine. ATP + L-Homoserine <=> ADP + O-Phospho-L-homoserine (R01771, EC 2.7.1.39). Catalysed by homoserine kinase: Bfae_19320.
(5) O-Phospho-L-homoserine <=> L-Threonine. O-Phospho-L-homoserine + H2O <=> L-Threonine + Orthophosphate (R01466, EC 4.2.3.1). Catalysed by threonine synthase: Bfae_19330.

## Reaction sequence 13
(1) UDP <=> dUDP. Reaction R02018 (Bfae_24910, Bfae_24870, Bfae_28100), as in step 7 of reaction sequence 9.
(2) dUDP <=> dUTP. Reaction R02331 (Bfae_09920), as in step 8 of reaction sequence 9.
(3) dUTP <=> dUMP. dUTP + H2O <=> dUMP + Diphosphate (R02100, EC 3.6.1.23). Catalysed by dUTP diphosphatase: Bfae_14500.
(4) dUMP <=> dTMP. dUMP + 5,10-Methylenetetrahydrofolate <=> Dihydrofolate + dTMP (R02101, EC 2.1.1.45). Catalysed by thymidylate synthase: Bfae_29370.
(5) dTMP <=> dTDP. ATP + dTMP <=> ADP + dTDP (R02094, EC 2.7.4.9). Catalysed by dTMP kinase: Bfae_26170.
(6) dTDP <=> dTTP. ATP + dTDP <=> ADP + dTTP (R02093, EC 2.7.4.6). Catalysed by nucleoside-diphosphate kinase: Bfae_09920.

## Reaction sequence 14 (genes listed for only part of it)
(1) Oxaloacetate + Propanoyl-CoA <=> 2-Methylcitrate. 2-Methylcitrate + CoA <=> Propanoyl-CoA + Oxaloacetate + H2O (R00931, EC 2.3.3.5). Catalysed by 2-methylcitrate synthase: Bfae_12020.
(2) 2-Methylcitrate <=> 2-Methyl-trans-aconitate. Reaction R11263. No gene is listed for this step.
(3) 2-Methyl-trans-aconitate <=> (Z)-But-2-ene-1,2,3-tricarboxylate. Reaction R11264. No gene is listed for this step.
Alternative to steps 2-3: 2-Methylcitrate <=> (Z)-But-2-ene-1,2,3-tricarboxylate. 2-Methylcitrate <=> (Z)-But-2-ene-1,2,3-tricarboxylate + H2O (R04424, EC 4.2.1.79). Catalysed by 2-methylcitrate dehydratase: Bfae_12040.
(4) (Z)-But-2-ene-1,2,3-tricarboxylate <=> (2S,3R)-3-Hydroxybutane-1,2,3-tricarboxylate. Reaction R04425. No gene is listed for this step.
(5) (2S,3R)-3-Hydroxybutane-1,2,3-tricarboxylate <=> Succinate. (2S,3R)-3-Hydroxybutane-1,2,3-tricarboxylate <=> Pyruvate + Succinate (R00409, EC 4.1.3.30). Catalysed by methylisocitrate lyase: Bfae_12030.
(6) Succinate <=> Fumarate. Reaction R02164 (Bfae_21330, Bfae_21340, Bfae_21310, Bfae_21320), as in step 8 of reaction sequence 2.
(7) Fumarate <=> (S)-Malate. Reaction R01082 (Bfae_23010), as in step 9 of reaction sequence 2.
(8) (S)-Malate <=> Oxaloacetate. Reaction R00361 (Bfae_12960), as in step 10 of reaction sequence 2.

## Reaction sequence 15
(1) L-Glutamate <=> N-Acetyl-L-glutamate. Acetyl-CoA + L-Glutamate <=> CoA + N-Acetyl-L-glutamate (R00259, EC 2.3.1.1). Catalysed by amino-acid N-acetyltransferase: Bfae_13050; glutamate N-acetyltransferase / amino-acid N-acetyltransferase: Bfae_21730; N-acetylglutamate synthase: Bfae_18900.
(2) N-Acetyl-L-glutamate <=> N-Acetyl-L-glutamate 5-phosphate. ATP + N-Acetyl-L-glutamate <=> ADP + N-Acetyl-L-glutamate 5-phosphate (R02649, EC 2.7.2.8). Catalysed by acetylglutamate kinase: Bfae_21720.
(3) N-Acetyl-L-glutamate 5-phosphate <=> N-Acetyl-L-glutamate 5-semialdehyde. N-Acetyl-L-glutamate 5-semialdehyde + Orthophosphate + NADP+ <=> N-Acetyl-L-glutamate 5-phosphate + NADPH + H+ (R03443, EC 1.2.1.38). Catalysed by N-acetyl-gamma-glutamyl-phosphate reductase: Bfae_21740.
(4) N-Acetyl-L-glutamate 5-semialdehyde <=> N-Acetylornithine. N-Acetylornithine + 2-Oxoglutarate <=> N-Acetyl-L-glutamate 5-semialdehyde + L-Glutamate (R02283, EC 2.6.1.11). Catalysed by acetylornithine/N-succinyldiaminopimelate aminotransferase: Bfae_21710.

This pathway is Metabolic pathways - Brachybacterium faecium.
KEGG pathway bfa01100
Class: Pathway map
